PWY-8440 in an organism or community that the file does not name
Subsystem of TRUNC_100 (petemeng/metagenomics-best-practices), a genome-scale metabolic model of an organism or community that the file does not name. It holds 13 reactions and 3 genes.

1. Adenosine:phosphate alpha-D-ribosyltransferase, EC 2.4.2.1
   Phosphate + Adenosine <=> Adenine + Ribose 1-phosphate  (cytosol)
   Genes: TRUNC_100__k141_45374_24

2. Deoxyadenosine:orthophosphate ribosyltransferase, EC 2.4.2.1
   Phosphate + Deoxyadenosine <=> Adenine + deoxyribose-1-phosphate  (cytosol)
   Genes: TRUNC_100__k141_45374_24

3. Deoxyguanosine:orthophosphate ribosyltransferase, EC 2.4.2.1
   Phosphate + Deoxyguanosine <=> Guanine + deoxyribose-1-phosphate  (cytosol)
   Genes: TRUNC_100__k141_45374_24

4. guanosine:phosphate alpha-D-ribosyltransferase, EC 2.4.2.1
   Phosphate + Guanosine <=> Ribose 1-phosphate + Guanine  (cytosol)
   Genes: TRUNC_100__k141_45374_24

5. inosine:phosphate alpha-D-ribosyltransferase, EC 2.4.2.1
   Phosphate + Inosine <=> Ribose 1-phosphate + HYXN  (cytosol)
   Genes: TRUNC_100__k141_45374_24

6. Deoxyinosine:orthophosphate ribosyltransferase, EC 2.4.2.1
   Phosphate + Deoxyinosine <=> HYXN + deoxyribose-1-phosphate  (cytosol)
   Genes: TRUNC_100__k141_45374_24

7. deoxyuridine:orthophosphate 2-deoxy-D-ribosyltransferase, EC 2.4.2.1
   Phosphate + Deoxyuridine <=> Uracil + deoxyribose-1-phosphate  (cytosol)
   Genes: TRUNC_100__k141_45374_24

8. purine-nucleoside:phosphate ribosyltransferase, EC 2.4.2.1
   Phosphate + Nebularine <=> Ribose 1-phosphate + Purine  (cytosol)
   Genes: TRUNC_100__k141_45374_24

9. L-Fuculose-1-phosphate lactaldehyde-lyase, EC 4.1.2.17
   L-Fuculose1-phosphate <=> Glycerone-phosphate + L-Lactaldehyde  (cytosol)
   Genes: TRUNC_100__k141_20443_86

10. N-Ribosylnicotinamide:orthophosphate ribosyltransferase, EC 2.4.2.1
   Phosphate + N-Ribosylnicotinamide => H+ + Ribose 1-phosphate + Nicotinamide  (cytosol)
   Genes: TRUNC_100__k141_45374_24

11. Nicotinate D-ribonucleoside:orthophosphate ribosyltransferase, EC 2.4.2.1
   Phosphate + Nicotinate D-ribonucleoside => H+ + Ribose 1-phosphate + Niacin  (cytosol)
   Genes: TRUNC_100__k141_45374_24

12. Xanthosine:orthophosphate ribosyltransferase, EC 2.4.2.1
   Phosphate + Xanthosine => Ribose 1-phosphate + XAN  (cytosol)
   Genes: TRUNC_100__k141_45374_24

13. ribose 1,5-bisphosphate isomerase, EC 5.3.1.29
   Ribose 1,5-bisphosphate <=> 2 H+ + D-Ribulose 1,5-bisphosphate  (cytosol)
   Genes: TRUNC_100__k141_10972_75

Genes: TRUNC_100__k141_45374_24, TRUNC_100__k141_20443_86, TRUNC_100__k141_10972_75